Tyrosine metabolism in an organism or community that the file does not name
Subsystem of Paenibacillus_SEED_model (davidarturolr/BCOM4102), a genome-scale metabolic model of an organism or community that the file does not name. It holds 4 reactions and 2 genes.
The model file names no subsystems; reactions are grouped by the subsystem or pathway that their identifiers have in BiGG, VMH, KEGG or MetaCyc, so a group may be only a fragment of its pathway.

reaction | equation | compartment | EC | gene rule | PMID
rxn00529_c0: L tyrosine carboxy lyase tyramine forming | H+ + L-Tyrosine -> CO2 + Tyramine | cytosol_0 | 4.1.1.25, 4.1.1.28 | fig|6666666.757261.peg.750 | -
rxn01499_c0: 3 4 Dihydroxy L phenylalanine carboxy lyase | H+ + L-Dopa <-> CO2 + Dopamine | cytosol_0 | 4.1.1.25, 4.1.1.28 | fig|6666666.757261.peg.750 | -
rxn03333_c0: 3,4-Dihydroxyphenylethyleneglycol:NAD+ oxidoreductase | NAD + 3,4-Dihydroxyphenylethyleneglycol <-> NADH + H+ + 3,4-Dihydroxymandelaldehyde | cytosol_0 | 1.1.1.1 | fig|6666666.757261.peg.2339 | -
rxn00521_c0: L tyrosine phenol lyase deaminating pyruvate forming | H2O + L-Tyrosine -> Phenol + NH3 + Pyruvate | cytosol_0 | 4.1.99.2 | unknown gene | -

Genes: fig|6666666.757261.peg.750, fig|6666666.757261.peg.2339